Pathway: beta-Alanine metabolism - Bacillus sp. PGP15
KEGG pathway bapp00410
Organism: Bacillus sp. PGP15 (Prokaryotes > Bacteria > Bacilli > Bacillus)
Derived from the reference map by orthology, which does not show that the pathway is active here.
Only part of this genome's gene assignments is listed here.
Class: Metabolism > Metabolism of other amino acids

[Reactions]
* Propanoyl-CoA <=> Propenoyl-CoA. Electron-transferring flavoprotein + Propanoyl-CoA <=> Reduced electron-transferring flavoprotein + Propenoyl-CoA (R04432, EC 1.3.8.1). Catalysed by butyryl-CoA dehydrogenase: acdA (MU858_26990).
* beta-Alanine <=> 3-Oxopropanoate. beta-Alanine + 2-Oxoglutarate <=> 3-Oxopropanoate + L-Glutamate (R00908, EC 2.6.1.19). Catalysed by 4-aminobutyrate aminotransferase / (S)-3-amino-2-methylpropionate transaminase / 5-aminovalerate transaminase: gabT (MU858_01855).
* beta-Alanine => Pantothenate. ATP + (R)-Pantoate + beta-Alanine <=> AMP + Diphosphate + Pantothenate (R02473, EC 6.3.2.1). Catalysed by pantoate--beta-alanine ligase: panC (MU858_07730).
* L-Aspartate => beta-Alanine. L-Aspartate <=> beta-Alanine + CO2 (R00489, EC 4.1.1.11). Catalysed by aspartate 1-decarboxylase: panD (MU858_07735).
